KBase model GCF_001308145.2: Folate biosynthesis
Organism: Weissella cibaria
11 reactions and 7 genes.
The model file names no subsystems; reactions are grouped by the subsystem or pathway that their identifiers have in BiGG, VMH, KEGG or MetaCyc, so a group may be only a fragment of its pathway.

1. GTP 8,9-hydrolase, EC 3.5.4.16
   H2O + GTP -> Formamidopyrimidine nucleoside triphosphate  (cytosol)
   Genes: AO080_RS11150

2. formamidopyrimidine nucleoside triphosphate amidohydrolase, EC 3.5.4.16
   H2O + Formamidopyrimidine nucleoside triphosphate <-> Formate + H+ + 2,5-Diaminopyrimidine nucleoside triphosphate  (cytosol)
   Genes: AO080_RS11150

3. 2,5-Diaminopyrimidine nucleoside triphosphate mutase, EC 3.5.4.16
   2,5-Diaminopyrimidine nucleoside triphosphate <-> 2,5-Diamino-6-(5'-triphosphoryl-3',4'-trihydroxy-2'-oxopentyl)- amino-4-oxopyrimidine  (cytosol)
   Genes: AO080_RS11150

4. 2-Amino-4-hydroxy-6-(erythro-1,2,3-trihydroxypropyl) dihydropteridine triphosphate hydrolase, EC 3.5.4.16
   2,5-Diamino-6-(5'-triphosphoryl-3',4'-trihydroxy-2'-oxopentyl)- amino-4-oxopyrimidine -> H2O + 7,8-Dihydroneopterin 3'-triphosphate  (cytosol)
   Genes: AO080_RS11150

5. 2-Amino-4-hydroxy-6-(erythro-1,2,3-trihydroxypropyl) dihydropteridine triphosphate phosphohydrolase (alkaline optimum), EC 3.1.3.1
   3 H2O + 7,8-Dihydroneopterin 3'-triphosphate -> 3 Phosphate + 3 H+ + Dihydroneopterin  (cytosol)

6. 2-amino-4-hydroxy-6-(D-erythro-1,2,3-trihydroxypropyl)-7,8-dihydropteridine glycolaldehyde-lyase, EC 4.1.2.25
   Dihydroneopterin <-> Glycolaldehyde + 6-hydroxymethyl dihydropterin  (cytosol)
   Genes: AO080_RS11160

7. ATP:2-amino-4-hydroxy-6-hydroxymethyl-7,8-dihydropteridine 6'-pyrophosphotransferase, EC 2.7.6.3
   ATP + 6-hydroxymethyl dihydropterin <-> AMP + H+ + 2-Amino-4-hydroxy-6-hydroxymethyl-7-8-dihydropteridinediphosphate  (cytosol)
   Genes: AO080_RS11155

8. 2-amino-4-hydroxy-6-hydroxymethyl-7,8-dihydropteridine-diphosphate:4-aminobenzoate 2-amino-4-hydroxydihydropteridine-6-methenyltransferase, EC 2.5.1.15
   ABEE + 2-Amino-4-hydroxy-6-hydroxymethyl-7-8-dihydropteridinediphosphate -> PPi + H+ + Dihydropteroate  (cytosol)
   Genes: AO080_RS11140

9. 2-amino-4-hydroxy-6-hydroxymethyl-7,8-dihydropteridine:4-aminobenzoate 2-amino-4-hydroxydihydropteridine-6-methenyltransferase, EC 2.5.1.15
   ABEE + 6-hydroxymethyl dihydropterin <-> H2O + Dihydropteroate  (cytosol)
   Genes: AO080_RS11140

10. 7,8-dihydropteroate:L-glutamate ligase (ADP-forming), EC 6.3.2.12, 6.3.2.17
   ATP + L-Glutamate + Dihydropteroate -> ADP + Phosphate + H+ + Dihydrofolate  (cytosol)
   Genes: AO080_RS04915 and AO080_RS11145 and AO080_RS09600

11. Tetrahydrofolate:L-glutamate gamma-ligase (ADP-forming), EC 6.3.2.17
   ATP + L-Glutamate + Tetrahydrofolate -> ADP + Phosphate + H+ + THF-L-glutamate  (cytosol)
   Genes: AO080_RS04915 and AO080_RS11145 and AO080_RS09600

Genes: AO080_RS11140, AO080_RS11160, AO080_RS11150, AO080_RS11155, AO080_RS04915, AO080_RS11145, AO080_RS09600